Cysteine and methionine metabolism in Limosilactobacillus reuteri
Subsystem of Lactobacillus reuteri strain 117w (Tjmoutinho/Lactobacillus), a genome-scale metabolic model of Limosilactobacillus reuteri. It holds 11 reactions and 14 genes.
The model file names no subsystems; reactions are grouped by the subsystem or pathway that their identifiers have in BiGG, VMH, KEGG or MetaCyc, so a group may be only a fragment of its pathway.

1. Methylthioadenosine methylthioribohydrolase, EC 3.2.2.16, 3.2.2.9
   H2O + 5-Methylthioadenosine ⇌ Adenine + 5-Methylthio-D-ribose  (cytosol)
   Genes: 1598_._323_._peg_._1586 and 1598_._323_._peg_._1586

2. S-Adenosyl-L-homocysteine homocysteinylribohydrolase, EC 3.2.2.9
   H2O + S-Adenosyl-homocysteine ⇌ Adenine + S-Ribosylhomocysteine  (cytosol)
   Genes: 1598_._323_._peg_._1586 and 1598_._323_._peg_._1586

3. 3-Mercaptolactate:NAD+ oxidoreductase, EC 1.1.1.27
   NAD + 3-Mercaptolactate ⇌ NADH + H+ + Mercaptopyruvate  (cytosol)
   Genes: 1598_._323_._peg_._1024 or 1598_._323_._peg_._1733 or 1598_._323_._peg_._2135 or 1598_._323_._peg_._402 or 1598_._323_._peg_._489 or 1598_._323_._peg_._983

4. 2-keto-4-methylthiobutyrate transamination, EC 2.6.1.5, 2.6.1.57
   L-Glutamate + 4-methylthio 2-oxobutyrate ⇌ 2-Oxoglutarate + L-Methionine  (cytosol)
   Genes: 1598_._323_._peg_._810

5. ATP:L-methionine S-adenosyltransferase, EC 2.5.1.6
   H2O + ATP + L-Methionine → Phosphate + PPi + S-Adenosyl-L-methionine + H+  (cytosol)
   Genes: 1598_._323_._peg_._459

6. S-Adenosyl-L-methionine:L-homocysteine S-methyltransferase, EC 2.1.1.10
   S-Adenosyl-L-methionine + Homocysteine → S-Adenosyl-homocysteine + L-Methionine + H+  (cytosol)
   Genes: 1598_._323_._peg_._1432

7. S-Adenosyl-L-homocysteine hydrolase, EC 3.3.1.1
   H2O + S-Adenosyl-homocysteine ⇌ Homocysteine + Adenosine  (cytosol)
   Genes: 1598_._323_._peg_._429

8. 5-Methyltetrahydrofolate:L-homocysteine S-methyltransferase, EC 2.1.1.13
   L-Methionine + Tetrahydrofolate → Homocysteine + 5-Methyltetrahydrofolate  (cytosol)

9. Succinyl-CoA:L-homoserine O-succinyltransferase, EC 2.3.1.46
   Succinyl-CoA + L-Homoserine → CoA + O-Succinyl-L-homoserine  (cytosol)
   Genes: 1598_._323_._peg_._636

10. O3-acetyl-L-serine:hydrogen-sulfide 2-amino-2-carboxyethyltransferase, EC 2.5.1.47, 2.5.1.65
   H2S + O-Acetyl-L-serine → Acetate + L-Cysteine  (cytosol)
   Genes: 1598_._323_._peg_._637

11. L-Cysteine hydrogen-sulfide-lyase (deaminating; pyruvate-forming), EC 4.1.99.1, 4.4.1.1, 4.4.1.28
   H2O + L-Cysteine → NH3 + Pyruvate + H+ + H2S  (cytosol)
   Genes: 1598_._323_._peg_._517

Genes: 1598_._323_._peg_._1586, 1598_._323_._peg_._1432, 1598_._323_._peg_._637, 1598_._323_._peg_._517, 1598_._323_._peg_._459, 1598_._323_._peg_._1024, 1598_._323_._peg_._1733, 1598_._323_._peg_._2135, 1598_._323_._peg_._402, 1598_._323_._peg_._489, 1598_._323_._peg_._983, 1598_._323_._peg_._810, 1598_._323_._peg_._429, 1598_._323_._peg_._636